One subsystem of Model Exported from COBRA Toolbox (arendma/COMMIT), a genome-scale metabolic model of Chlamydomonas reinhardtii: 22 reactions and 32 genes.

reaction | equation | compartment | EC | gene rule | PMID
asparagine synthase (glutamine-hydrolysing) | L-Aspartate + ATP + L-Glutamine + H2O => AMP + L-Asparagine + L-Glutamate + H+ + Diphosphate | cytosol | - | Cre01.g004300.t1.2 or Cre07.g321050.t1.1 | -
asparaginase | L-Asparagine + H+ + H2O => L-Aspartate + Ammonium | glyoxysome | 3.5.1.1, 3.5.1.38, 3.5.5.4 | Cre13.g576150.t1.1 or Cre08.g385400.t1.2 or Cre08.g385400.t2.1 | -
glutamate---ammonia ligase, mitochondria | ATP + L-Glutamate + Ammonium => ADP + L-Glutamine + H+ + Phosphate | mitochondria | 6.3.1.2 | - | -
acetamidase | acetamide + H2O => Acetate + H+ + Ammonium | cytosol | - | Cre02.g103350.t1.1 or Cre11.g467630.t1.1 or Cre11.g467630.t2.1 or Cre11.g467630.t3.1 | -
carbamoyl-phosphate synthase (ammonia) | 2 ATP + CO2 + H2O + Ammonium => 2 ADP + Carbamoyl phosphate + 3 H+ + Phosphate | chloroplast | 6.3.4.16 | Cre08.g358580.t1.1 | -
formamidase | Formamide + H2O => Formate + H+ + Ammonium | cytosol | 3.5.1.49 | Cre16.g691750.t1.2 | -
glycine synthase | CO2 + 5,10-Methylenetetrahydrofolate + NADH + Ammonium => Glycine + NAD+ + 5,6,7,8-Tetrahydrofolate | mitochondria | - | (Cre10.g459000.t1.1 and Cre12.g552850.t1.1) or (Cre10.g459000.t1.1 and Cre03.g193750.t1.1) | -
nitrite reductase (NO-forming) | Ferrocytochrome c + 2 H+ + Nitrite => Ferricytochrome c + H2O + Nitric oxide | chloroplast | - | (Cre08.g360550.t1.1 and Cre16.g651050.t1.2) or (Cre08.g360550.t1.1 and Cre16.g670950.t1.2) | -
Ammonia:ferredoxin oxidoreductase | 6 Reduced ferredoxin + Nitrite => 6 Oxidized ferredoxin + 4 H+ + 2 H2O + Ammonium | chloroplast | 1.7.7.1 | (Cre09.g410750.t1.2 and Cre16.g658400.t1.2) or (Cre09.g410750.t1.2 and Cre17.g700950.t1.2) or (Cre09.g410750.t1.2 and Cre03.g183850.t1.2) or (Cre09.g410750.t1.2 and Cre06.g306350.t1.2) or (Cre09.g410750.t1.2 and Cre07.g334800.t1.2) or (Cre09.g410750.t1.2 and Cre07.g334800.t2.1) | -
nitric oxide, NADH2:oxygen oxidoreductase | NADH + 2 Nitric oxide + 2 O2 => H+ + NAD+ + 2 Nitrate | cytosol | 1.14.12.17 | Cre01.g000350.t1.1 | -
nitrate reductase (NADH) | H+ + NADH + Nitrate => H2O + NAD+ + Nitrite | cytosol | 1.7.1.1, 1.7.1.2 | Cre09.g410950.t1.2 | -
nitric oxide, NADPH2:oxygen oxidoreductase | NADPH + 2 Nitric oxide + 2 O2 => H+ + NADP+ + 2 Nitrate | cytosol | 1.14.12.17 | Cre01.g000350.t1.1 | -
urea carboxylase, mitochondria | ATP + Bicarbonate + Urea => ADP + Allophanate + 2 H+ + Phosphate | mitochondria | 6.3.4.6 | Cre08.g360050.t1.1 or Cre08.g360050.t2.1 | -
histidase | L-Histidine => Ammonium + Urocanate | cytosol | - | - | -
urocanase | H2O + Urocanate => 4-Imidazolone-5-propanoate + H+ | cytosol | 4.2.1.49 | - | -
4-oxoglutaramate generation (non-enzymatic) | 4-Imidazolone-5-propanoate + H+ + 3 H2O + 2 NAD+ => 4-oxoglutaramate + Formate + 2 NADH + Ammonium | cytosol | - | - | -
Hydrolysis (non-enzymatic) | 4-oxoglutaramate + H2O => 2-Oxoglutarate + Ammonium | cytosol | - | - | -
glutamate---ammonia ligase, chloroplast | ATP + L-Glutamate + Ammonium => ADP + L-Glutamine + H+ + Phosphate | chloroplast | 6.3.1.2 | Cre12.g530600.t1.1 or Cre12.g530650.t1.1 or Cre12.g530650.t2.1 | -
glutamate synthase (NADH) | 2-Oxoglutarate + L-Glutamine + H+ + NADH => 2 L-Glutamate + NAD+ | chloroplast | 1.4.1.14 | Cre13.g592200.t1.2 | -
glutamate dehydrogenase | L-Glutamate + H2O + NAD+ => 2-Oxoglutarate + H+ + NADH + Ammonium | chloroplast | 1.4.1.2, 1.4.1.3, 1.4.1.4 | - | -
glutamate synthase (NADPH) | 2-Oxoglutarate + L-Glutamine + H+ + NADPH => 2 L-Glutamate + NADP+ | chloroplast | 1.4.1.13 | Cre13.g592200.t1.2 | -
glutamate dehydrogenase [NAD(P)+] | L-Glutamate + H2O + NADP+ => 2-Oxoglutarate + H+ + NADPH + Ammonium | chloroplast | 1.4.1.13, 1.4.1.3, 1.4.1.4 | - | -

Subsystem: Nitrogen metabolism